maltose degradation in an organism or community that the file does not name
Subsystem of C_scindens_ATCC35704 (cumbof/muODE), a genome-scale metabolic model of an organism or community that the file does not name. It holds 4 reactions and 2 genes.

1. Maltose:phosphate 1-beta-D-glucosyltransferase (rxn01132_c0), EC 2.4.1.8
   Phosphate + Maltose => D-Glucose + beta-D-Glucose 1-phosphate  (cytosol)
   Genes: CP036170_1_1917 or CP036170_1_2339

2. beta-D-Glucose 1-phosphate 1,6-phosphomutase (rxn01967_c0), EC 5.4.2.6
   beta-D-Glucose 1-phosphate <=> beta-D-Glucose 6-phosphate  (cytosol)

3. Maltose:phosphate 1-beta-D-glucosyltransferase (rxn15222_c0), EC 2.4.1.8
   Phosphate + beta-Maltose => beta-D-Glucose 1-phosphate + ALPHA-D-GLUCOSE  (cytosol)
   Genes: CP036170_1_1917 or CP036170_1_2339

4. Maltose:phosphate 1-beta-D-glucosyltransferase (rxn15560_c0), EC 2.4.1.8
   Phosphate + Maltose => beta-D-Glucose 1-phosphate + ALPHA-D-GLUCOSE  (cytosol)
   Genes: CP036170_1_1917 or CP036170_1_2339

Genes: CP036170_1_1917, CP036170_1_2339